One subsystem of Lactobacillus plantarum DOMLa (Tjmoutinho/Lactobacillus), a genome-scale metabolic model of Lactiplantibacillus plantarum DOMLa: 11 reactions and 8 genes.
The model file names no subsystems; reactions are grouped by the subsystem or pathway that their identifiers have in BiGG, VMH, KEGG or MetaCyc, so a group may be only a fragment of its pathway.

reaction | equation | compartment | EC | gene rule | PMID
ATP:pantothenate 4'-phosphotransferase | ATP + PAN ⇌ ADP + H+ + 4-phosphopantothenate | cytosol | 2.7.1.33 | 1300221_._4_._peg_._790 or 1300221_._4_._peg_._790 | -
(R)-4'-Phosphopantothenate:L-cysteine ligase | CTP + L-Cysteine + 4-phosphopantothenate → PPi + CMP + 2 H+ + (R)-4'-Phosphopantothenoyl-L-cysteine | cytosol | 6.3.2.5 | 1300221_._4_._peg_._1405 | -
ATP:pantothenate 4'-phosphotransferase | ATP + N-Pantothenoylcysteine ⇌ ADP + H+ + (R)-4'-Phosphopantothenoyl-L-cysteine | cytosol | 2.7.1.33 | 1300221_._4_._peg_._790 | -
N-[(R)-4'-Phosphopantothenoyl]-L-cysteine carboxy-lyase | H+ + (R)-4'-Phosphopantothenoyl-L-cysteine → CO2 + Phosphopantetheine | cytosol | 4.1.1.36 | 1300221_._4_._peg_._1405 and 1300221_._4_._peg_._1405 | -
ATP:pantetheine-4'-phosphate adenylyltransferase | ATP + Phosphopantetheine ⇌ PPi + Dephospho-CoA | cytosol | 2.7.7.3 | 1300221_._4_._peg_._1858 | -
ATP:dephospho-CoA 3'-phosphotransferase | ATP + Dephospho-CoA → ADP + CoA + H+ | cytosol | 2.7.1.24 | 1300221_._4_._peg_._1312 | -
ATP:pantothenate 4'-phosphotransferase | ATP + Pantetheine ⇌ ADP + H+ + Phosphopantetheine | cytosol | 2.7.1.33, 2.7.1.34 | 1300221_._4_._peg_._790 | -
(R)-4'-Phosphopantothenate:L-cysteine ligase | ATP + L-Cysteine + 4-phosphopantothenate → PPi + AMP + 2 H+ + (R)-4'-Phosphopantothenoyl-L-cysteine | cytosol | 6.3.2.5, 6.3.2.51 | 1300221_._4_._peg_._1405 | -
(R)-Pantoate:NADP+ 2-oxidoreductase | NADP + Pantoate ⇌ NADPH + H+ + 2-Dehydropantoate | cytosol | 1.1.1.169 | (1300221_._4_._peg_._2124 or 1300221_._4_._peg_._2334 or 1300221_._4_._peg_._312) or (1300221_._4_._peg_._2124 or 1300221_._4_._peg_._2334 or 1300221_._4_._peg_._312) | -
5,10-Methylenetetrahydrofolate:3-methyl-2-oxobutanoate hydroxymethyltransferase | H2O + 3-Methyl-2-oxobutanoate + 5-10-Methylenetetrahydrofolate ⇌ Tetrahydrofolate + 2-Dehydropantoate | cytosol | 2.1.2.11 | 1300221_._4_._peg_._2273 | -
CoA:apo-[acyl-carrier-protein] pantetheinephosphotransferase | CoA + apo-ACP → Adenosine 3-5-bisphosphate + ACP | cytosol | 2.7.8.-, 2.7.8.7 | - | -

Subsystem: Pantothenate and CoA biosynthesis